poly(glycerol phosphate) wall teichoic acid biosynthesis in an organism or community that the file does not name
Subsystem of filtered-Reactions.tbl (DriesClose/Validation-PaRMMoSaHN), a genome-scale metabolic model of an organism or community that the file does not name. It holds 3 reactions and 1 gene.

reaction | equation | compartment | EC | gene rule | PMID
UDP-N-acetyl-D-glucosamine 2-epimerase | H2O + UDP-N-acetylglucosamine → UDP + N-Acetyl-D-mannosamine | cytosol | 5.1.3.14 | NOEMGP_17140 | -
UDP-N-acetyl-D-glucosamine 2-epimerase | UDP-N-acetylglucosamine ⇌ UDP-N-acetyl-D-mannosamine | cytosol | 5.1.3.14 | NOEMGP_17140 | -
N-acetyl-D-mannosamine N-acetylmannosaminohydrolase | H2O + UDP-N-acetyl-D-mannosamine → UDP + N-Acetyl-D-mannosamine | cytosol | 5.1.3.14 | NOEMGP_17140 | -